AGORA2 Pseudomonas stutzeri T13: Vitamin B6 metabolism
Organism: Pseudomonas stutzeri T13
10 reactions and 15 genes.
Reactions are grouped by the subsystem they have in other AGORA2 strains.

- D-Erythrose 4-phosphate + Water + Nicotinamide adenine dinucleotide ⇌ 4-Phospho-D-erythronate + 2 proton + Nicotinamide adenine dinucleotide - reduced in the cytoplasm. Erythrose 4-phosphate dehydrogenase (EC 1.2.1.72), encoded by 1210443.6.1722.peg or 1210443.6.909.peg.
- 4-Phospho-D-erythronate + Nicotinamide adenine dinucleotide ⇌ proton + Nicotinamide adenine dinucleotide - reduced + 2-Oxo-3-hydroxy-4-phosphobutanoate in the cytoplasm. Erythronate 4-phosphate (4per) dehydrogenase (EC 1.1.1.290), encoded by 1210443.6.3290_4.peg or 1210443.6.4128_4.peg or 1210443.6.4304_3.peg or 1210443.6.443_4.peg or 1210443.6.625_4.peg.
- L-glutamate + 2-Oxo-3-hydroxy-4-phosphobutanoate ⇌ 2-Oxoglutarate + O-Phospho-4-hydroxy-L-threonine in the cytoplasm. O-Phospho-4-hydroxy-L-threonine:2-oxoglutarate aminotransferase (EC 2.6.1.52), encoded by 1210443.6.1801.peg or 1210443.6.1802.peg or 1210443.6.2959.peg.
- Water + O-Phospho-4-hydroxy-L-threonine → 4-Hydroxy-L-threonine + hydrogenphosphate in the cytoplasm. 4-Hydroxy-L-threonine synthase (EC 4.2.3.1), encoded by B319_RS0118670.
- Nicotinamide adenine dinucleotide + O-Phospho-4-hydroxy-L-threonine ⇌ 2-Amino-3-oxo-4-phosphonooxybutyrate + proton + Nicotinamide adenine dinucleotide - reduced in the cytoplasm. NAD-dependent threonine 4-phosphate dehydrogenase (EC 1.1.1.262), encoded by 1210443.6.791_6.peg.
- 3-Amino-2-oxopropyl phosphate + 1-deoxy-D-xylulose 5-phosphate → 2 Water + proton + Pyridoxine 5-phosphate + hydrogenphosphate in the cytoplasm. pyridoxine 5-phosphate synthase (EC 2.6.99.2), encoded by 1210443.6.3580.peg.
- O2 + Pyridoxine 5-phosphate → Hydrogen peroxide + Pyridoxal 5-phosphate in the cytoplasm. Pyridoxine 5-Phosphate Oxidase (EC 1.4.3.5), encoded by 1210443.6.3356.peg.
- Nicotinamide adenine dinucleotide + Pyridoxine 5-phosphate → proton + Nicotinamide adenine dinucleotide - reduced + Pyridoxal 5-phosphate in the cytoplasm. pyridoxine 5-phosphate oxidase (anaerboic (EC 1.4.3.5), no gene assigned.
- Glyceraldehyde 3-phosphate + L-glutamine + D-ribulose 5-phosphate(2-) → L-glutamate + 3 Water + proton + hydrogenphosphate + Pyridoxal 5-phosphate in the cytoplasm. Pyridoxine biosynthesis glutamine amidotransferase (EC 2.4.2.-), no gene assigned.
- Water + O2 + Pyridoxamine 5-phosphate → Hydrogen peroxide + Ammonium + Pyridoxal 5-phosphate in the cytoplasm. Pyridoxamine 5-Phosphate Oxidase (EC 1.4.3.5), encoded by B319_RS0117250.

Genes: B319_RS0118670, 1210443.6.1722.peg, 1210443.6.909.peg, 1210443.6.1801.peg, 1210443.6.1802.peg, 1210443.6.2959.peg, 1210443.6.3356.peg, 1210443.6.3580.peg, 1210443.6.3290_4.peg, 1210443.6.4128_4.peg, 1210443.6.4304_3.peg, 1210443.6.443_4.peg, 1210443.6.625_4.peg, 1210443.6.791_6.peg, B319_RS0117250